Cardiolipin Biosynthesis CL(i-13:0/a-15:0/i-21:0/18:2(9Z,11Z)) (SMP0055856, PW056773)

Organism: Homo sapiens
Category: Disease

Description
Cardiolipin (CL) is an important component of the inner mitochondrial membrane where it constitutes about 20% of the total lipid composition. It is essential for the optimal function of numerous enzymes that are involved in mitochondrial energy metabolism. (Wikipedia) Cardiolipin biosynthesis occurs mainly in the mitochondria, but there also exists an alternative synthesis route for CDP-diacylglycerol that takes place in the endoplasmic reticulum. This second route may supplement this pathway. All membrane-localized enzymes are coloured dark green in the image. First, dihydroxyacetone phosphate (or glycerone phosphate) from glycolysis is used by the cytosolic enzyme glycerol-3-phosphate dehydrogenase [NAD(+)] to synthesize sn-glycerol 3-phosphate. Second, the mitochondrial outer membrane enzyme glycerol-3-phosphate acyltransferase esterifies an acyl-group to the sn-1 position of sn-glycerol 3-phosphate to form 1-acyl-sn-glycerol 3-phosphate (lysophosphatidic acid or LPA). Third, the enzyme 1-acyl-sn-glycerol-3-phosphate acyltransferase converts LPA into phosphatidic acid (PA or 1,2-diacyl-sn-glycerol 3-phosphate) by esterifying an acyl-group to the sn-2 position of the glycerol backbone. PA is then transferred to the inner mitochondrial membrane to continue cardiolipin synthesis. Fourth, magnesium-dependent phosphatidate cytidylyltransferase catalyzes the conversion of PA into CDP-diacylglycerol. Fifth, CDP-diacylglycerol--glycerol-3-phosphate 3-phosphatidyltransferase synthesizes phosphatidylglycerophosphate (PGP). Sixth, phosphatidylglycerophosphatase and protein-tyrosine phosphatase dephosphorylates PGP to form phosphatidylglycerol (PG). Last, cardiolipin synthase catalyzes the synthesis of cardiolipin by transferring a phosphatidyl group from a second CDP-diacylglycerol to PG. It requires a divalent metal cation cofactor. Newly synthesized cardiolipins undergo remodeling, a process carried out by the enzyme tafazzin. A mutated tafazzin gene disrupts this post-synthetic remodeling and causes Barth syndrome (BTHS), an X-linked human disease (PMID: 16973164). BTHS patients seem to lack acyl specificity and consequently, many potential cardiolipin species can exist (PMID: 16226238).

Reactions and transport
1. NADH + Dihydroxyacetone phosphate + Hydrogen Ion => NAD + Glycerol 3-phosphate; catalysed by Glycerol-3-phosphate dehydrogenase [NAD(+)], cytoplasmic (GPD1)
2. Isotridecanoyl-CoA + Glycerol 3-phosphate => Coenzyme A + LPA(i-13:0/0:0); catalysed by Glycerol-3-phosphate acyltransferase 1, mitochondrial (GPAM)
3. LPA(i-13:0/0:0) + Anteisopentadecanoyl-CoA => Coenzyme A + PA(i-13:0/a-15:0); catalysed by 1-acyl-sn-glycerol-3-phosphate acyltransferase epsilon (AGPAT5)
4. Cytidine triphosphate + PA(i-13:0/a-15:0) => CDP-DG(i-13:0/a-15:0) + Pyrophosphate; catalysed by Phosphatidate cytidylyltransferase 2 (CDS2); EC 2.7.7.41
5. CDP-DG(i-13:0/a-15:0) + Glycerol 3-phosphate => PGP(i-13:0/a-15:0) + Cytidine monophosphate; catalysed by CDP-diacylglycerol--glycerol-3-phosphate 3-phosphatidyltransferase, mitochondrial (PGS1); EC 2.7.8.5
6. PGP(i-13:0/a-15:0) + Water => PG(i-13:0/a-15:0) + Phosphate; catalysed by Phosphatidylglycerophosphatase and protein-tyrosine phosphatase 1 (PTPMT1)
7. PG(i-13:0/a-15:0) + CDP-DG(i-21:0/18:2(9Z,11Z)) => CL(i-13:0/a-15:0/i-21:0/18:2(9Z,11Z)) + Cytidine monophosphate; catalysed by Cardiolipin synthase (CRLS1)

Linked pathways
Glycolysis via Dihydroxyacetone phosphate

Proteins
Phosphatidate cytidylyltransferase 2 (CDS2, O95674); Cardiolipin synthase (CRLS1, Q9UJA2); CDP-diacylglycerol--glycerol-3-phosphate 3-phosphatidyltransferase, mitochondrial (PGS1, Q32NB8); Glycerol-3-phosphate acyltransferase 1, mitochondrial (GPAM, Q9HCL2); Glycerol-3-phosphate dehydrogenase [NAD(+)], cytoplasmic (GPD1, P21695); Phosphatidylglycerophosphatase and protein-tyrosine phosphatase 1 (PTPMT1, Q8WUK0); 1-acyl-sn-glycerol-3-phosphate acyltransferase epsilon (AGPAT5, Q9NUQ2)

Metabolites
Anteisopentadecanoyl-CoA; CDP-DG(i-13:0/a-15:0); CDP-DG(i-21:0/18:2(9Z,11Z)); CL(i-13:0/a-15:0/i-21:0/18:2(9Z,11Z)); Coenzyme A; Cytidine monophosphate; Cytidine triphosphate; Dihydroxyacetone phosphate; Glycerol 3-phosphate; Hydrogen Ion; Isotridecanoyl-CoA; LPA(i-13:0/0:0); NAD; NADH; PA(i-13:0/a-15:0); PG(i-13:0/a-15:0); PGP(i-13:0/a-15:0); Phosphate; Pyrophosphate; Water

References
PMID 16678169, PMID 21173190, PMID 22409430, PMID 18238778, PMID 16460752, PMID 24549054, PMID 7772607, PMID 14702039, PMID 17974005